Pathway: Metabolic pathways - Purpureocillium lilacinum (part 10 of 10)
KEGG pathway plj01100
Organism: Purpureocillium lilacinum (Eukaryotes > Fungi > Ascomycetes > Sordariomycetes)
Derived from the reference map by orthology, which does not show that the pathway is active here.

Further reactions
Aminoacetone <=> Methylglyoxal. Aminoacetone + H2O + Oxygen <=> Methylglyoxal + Ammonia + Hydrogen peroxide (R02529, EC 1.4.3.21, 1.4.3.4). Catalysed by monoamine oxidase: PLICBS_004305, PLICBS_009840; primary-amine oxidase: PLICBS_001779, PLICBS_002220, PLICBS_003422, PLICBS_008805.
Phylloquinone <=> Phylloquinol. Phylloquinone + NADH + H+ <=> Phylloquinol + NAD+ (R03816, EC 1.6.5.2). Catalysed by NAD(P)H dehydrogenase (quinone): PLICBS_000318, PLICBS_001806, PLICBS_004624.
Tryparedoxin <=> Tryparedoxin disulfide. 2'-Deoxyribonucleoside diphosphate + Tryparedoxin disulfide + H2O <=> Ribonucleoside diphosphate + Tryparedoxin (R08363, EC 1.17.4.1). Catalysed by ribonucleoside-diphosphate reductase subunit M1: PLICBS_008510; ribonucleoside-diphosphate reductase subunit M2: PLICBS_003570.
Protein lysine <=> Protein N6-methyl-L-lysine. Protein lysine + S-Adenosyl-L-methionine <=> Protein N6-methyl-L-lysine + S-Adenosyl-L-homocysteine (R03875, EC 2.1.1.354, 2.1.1.355, 2.1.1.359, 2.1.1.360). Catalysed by [histone H3]-lysine4 N-trimethyltransferase ASH1L: PLICBS_006255 (28885082); [histone H3]-lysine9 N-trimethyltransferase SUV39H: PLICBS_006893 (28885324); [histone H3]-lysine4 N-trimethyltransferase SETD1: PLICBS_008730 (28889857); [histone H3]-lysine79 N-trimethyltransferase: PLICBS_002200 (28886879); [histone H3]-lysine36 N-trimethyltransferase: PLICBS_000585 (28883444).
Protein N6-methyl-L-lysine <=> Protein N6,N6-dimethyl-L-lysine. S-Adenosyl-L-methionine + Protein N6-methyl-L-lysine <=> S-Adenosyl-L-homocysteine + Protein N6,N6-dimethyl-L-lysine (R04866, EC 2.1.1.354, 2.1.1.355, 2.1.1.359, 2.1.1.360, 2.1.1.362). Catalysed by [histone H3]-lysine4 N-trimethyltransferase ASH1L: PLICBS_006255; [histone H3]-lysine9 N-trimethyltransferase SUV39H: PLICBS_006893; [histone H3]-lysine4 N-trimethyltransferase SETD1: PLICBS_008730; [histone H3]-lysine79 N-trimethyltransferase: PLICBS_002200; [histone H4]-N-methyl-L-lysine20 N-methyltransferase: PLICBS_003202 (90642752); [histone H3]-lysine36 N-trimethyltransferase: PLICBS_000585.
Protein N6,N6-dimethyl-L-lysine <=> Protein N6,N6,N6-trimethyl-L-lysine. S-Adenosyl-L-methionine + Protein N6,N6-dimethyl-L-lysine <=> S-Adenosyl-L-homocysteine + Protein N6,N6,N6-trimethyl-L-lysine (R04867, EC 2.1.1.354, 2.1.1.355, 2.1.1.359, 2.1.1.360). Catalysed by [histone H3]-lysine4 N-trimethyltransferase ASH1L: PLICBS_006255; [histone H3]-lysine9 N-trimethyltransferase SUV39H: PLICBS_006893; [histone H3]-lysine4 N-trimethyltransferase SETD1: PLICBS_008730; [histone H3]-lysine79 N-trimethyltransferase: PLICBS_002200; [histone H3]-lysine36 N-trimethyltransferase: PLICBS_000585.
Glutaminyl-tRNA <=> L-Glutamyl-tRNA(Gln). Glutaminyl-tRNA + L-Glutamate + Orthophosphate + ADP <=> L-Glutamyl-tRNA(Gln) + L-Glutamine + ATP + H2O (R03905, EC 6.3.5.7). Catalysed by aspartyl-tRNA(Asn)/glutamyl-tRNA(Gln) amidotransferase subunit A: PLICBS_003457 (28888256); aspartyl-tRNA(Asn)/glutamyl-tRNA(Gln) amidotransferase subunit B: PLICBS_005568 (28884303).
3-Hydroxyisovaleryl-CoA <=> 3-Methylcrotonyl-CoA. 3-Hydroxyisovaleryl-CoA <=> 3-Methylcrotonyl-CoA + H2O (R04137, EC 4.2.1.17). Catalysed by enoyl-CoA hydratase: PLICBS_000434, PLICBS_002967.
Globoside <=> alpha-D-Galactosyl-(1->4)-beta-D-galactosyl-(1->4)-beta-D-glucosyl-(1<->1)-ceramide. alpha-D-Galactosyl-(1->4)-beta-D-galactosyl-(1->4)-beta-D-glucosyl-(1<->1)-ceramide + N-Acetyl-D-galactosamine <=> Globoside + H2O (R04184, EC 3.2.1.52). Catalysed by hexosaminidase: PLICBS_001690, PLICBS_001435, PLICBS_002090, PLICBS_003127, PLICBS_009943, PLICBS_009934.
alpha-D-Galactosyl-(1->4)-beta-D-galactosyl-(1->4)-beta-D-glucosyl-(1<->1)-ceramide <=> Lactosylceramide. alpha-D-Galactosyl-(1->4)-beta-D-galactosyl-(1->4)-beta-D-glucosyl-(1<->1)-ceramide + H2O <=> D-Galactose + Lactosylceramide (R03618, EC 3.2.1.22). Catalysed by alpha-galactosidase: PLICBS_005194, PLICBS_006224, PLICBS_006225, PLICBS_000196, PLICBS_009021.
(2S,3S)-3-Hydroxy-2-methylbutanoyl-CoA <=> 2-Methylacetoacetyl-CoA. (2S,3S)-3-Hydroxy-2-methylbutanoyl-CoA + NAD+ <=> 2-Methylacetoacetyl-CoA + NADH + H+ (R04203, EC 1.1.1.35). Catalysed by 3-hydroxyacyl-CoA dehydrogenase: PLICBS_003887, PLICBS_000073.
(2S,3S)-3-Hydroxy-2-methylbutanoyl-CoA <=> 2-Methylbut-2-enoyl-CoA. (2S,3S)-3-Hydroxy-2-methylbutanoyl-CoA <=> 2-Methylbut-2-enoyl-CoA + H2O (R04204, EC 4.2.1.17). Catalysed by enoyl-CoA hydratase: PLICBS_000434, PLICBS_002967.
2-Methylbut-2-enoyl-CoA <=> (S)-2-Methylbutanoyl-CoA. (S)-2-Methylbutanoyl-CoA + Acceptor <=> 2-Methylbut-2-enoyl-CoA + Reduced acceptor (R03172, EC 1.3.8.5, 1.3.8.7). Catalysed by acyl-CoA dehydrogenase: PLICBS_005886, PLICBS_009628; short-chain 2-methylacyl-CoA dehydrogenase: PLICBS_003834.
2-Aminoethylphosphonate <=> CMP-2-aminoethylphosphonate. CTP + 2-Aminoethylphosphonate <=> Diphosphate + CMP-2-aminoethylphosphonate (R04247, EC 2.7.7.14). Catalysed by ethanolamine-phosphate cytidylyltransferase: PLICBS_001843.
CMP-2-aminoethylphosphonate <=> Diacylglyceryl-2-aminoethylphosphonate. CMP-2-aminoethylphosphonate + 1,2-Diacyl-sn-glycerol <=> CMP + Diacylglyceryl-2-aminoethylphosphonate (R04920, EC 2.7.8.1). Catalysed by ethanolaminephosphotransferase: PLICBS_001483, PLICBS_004169.
trans-3-Hydroxy-L-proline <=> 1-Pyrroline-2-carboxylate. trans-3-Hydroxy-L-proline <=> 1-Pyrroline-2-carboxylate + H2O (R04374, EC 4.2.1.77). Catalysed by trans-L-3-hydroxyproline dehydratase: PLICBS_000303 (28883761).
O-1-Alk-1-enyl-2-acyl-sn-glycero-3-phosphoethanolamine <=> 1-Alkenyl-2-acylglycerol. O-1-Alk-1-enyl-2-acyl-sn-glycero-3-phosphoethanolamine + H2O <=> 1-Alkenyl-2-acylglycerol + Ethanolamine phosphate (R07381, EC 3.1.4.3). Catalysed by phospholipase C: PLICBS_001783, PLICBS_006227, PLICBS_003966, PLICBS_006594.
O-1-Alk-1-enyl-2-acyl-sn-glycero-3-phosphoethanolamine <=> 1-Alkenyl-2-acylglycerol. O-1-Alk-1-enyl-2-acyl-sn-glycero-3-phosphoethanolamine + CMP <=> 1-Alkenyl-2-acylglycerol + CDP-ethanolamine (R07384, EC 2.7.8.1). Catalysed by ethanolaminephosphotransferase: PLICBS_001483, PLICBS_004169.
O-1-Alk-1-enyl-2-acyl-sn-glycero-3-phosphoethanolamine <=> 2-Acyl-1-(1-alkenyl)-sn-glycero-3-phosphate. O-1-Alk-1-enyl-2-acyl-sn-glycero-3-phosphoethanolamine + H2O <=> 2-Acyl-1-(1-alkenyl)-sn-glycero-3-phosphate + Ethanolamine (R07385, EC 3.1.4.4). Catalysed by phospholipase D1/2: PLICBS_001147, PLICBS_010430.
N-Acetyl-D-galactosaminyl-(N-acetylneuraminyl)-D-galactosyl-D-glucosylceramide <=> GM3. N-Acetyl-D-galactosaminyl-(N-acetylneuraminyl)-D-galactosyl-D-glucosylceramide + H2O <=> GM3 + N-Acetyl-D-galactosamine (R04586, EC 3.2.1.52). Catalysed by hexosaminidase: PLICBS_001690, PLICBS_001435, PLICBS_002090, PLICBS_003127, PLICBS_009943, PLICBS_009934.
GM3 <=> Lactosylceramide. Lactosylceramide + N-Acetylneuraminate <=> GM3 + H2O (R03491, EC 3.2.1.18). Catalysed by sialidase-1: PLICBS_004304.
5-Hydroxyindoleacetaldehyde <=> 5-Hydroxyindoleacetate. 5-Hydroxyindoleacetaldehyde + NAD+ + H2O <=> 5-Hydroxyindoleacetate + H+ + NADH (R04903, EC 1.2.1.3). Catalysed by aldehyde dehydrogenase (NAD+): PLICBS_002222, PLICBS_003747, PLICBS_008269, PLICBS_008803, PLICBS_004725, PLICBS_000001, PLICBS_007481.
5-Hydroxykynurenamine <=> 4,6-Dihydroxyquinoline. 5-Hydroxykynurenamine + H2O + Oxygen <=> 4,6-Dihydroxyquinoline + Ammonia + Hydrogen peroxide + H2O (R04908, EC 1.4.3.4). Catalysed by monoamine oxidase: PLICBS_004305, PLICBS_009840.
5-Hydroxykynurenamine <=> 5-Hydroxykynurenine. 5-Hydroxykynurenamine + CO2 <=> 5-Hydroxykynurenine (R04909, EC 4.1.1.28). Catalysed by aromatic-L-amino-acid/L-tryptophan decarboxylase: PLICBS_001107.
Se-Methyl-L-selenocysteine <=> Methaneselenol. Se-Methyl-L-selenocysteine + H2O <=> Pyruvate + Ammonia + Methaneselenol (R09366, EC 4.4.1.1). Catalysed by cystathionine gamma-lyase: PLICBS_007127.
L-Selenocysteine <=> L-Selenocystathionine. O-Phosphorylhomoserine + L-Selenocysteine <=> L-Selenocystathionine + Orthophosphate (R04944, EC 2.5.1.48). Catalysed by cystathionine gamma-synthase: PLICBS_005686, PLICBS_008347, PLICBS_004055, PLICBS_006455.
L-Selenocystathionine <=> Selenohomocysteine. L-Selenocystathionine + H2O <=> Selenohomocysteine + Ammonia + Pyruvate (R04941, EC 4.4.1.13). Catalysed by cysteine-S-conjugate beta-lyase: PLICBS_001233.
Selenohomocysteine <=> L-Selenomethionine. Selenohomocysteine + 5-Methyltetrahydropteroyltri-L-glutamate <=> L-Selenomethionine + Tetrahydropteroyltri-L-glutamate (R09365, EC 2.1.1.14). Catalysed by 5-methyltetrahydropteroyltriglutamate--homocysteine methyltransferase: PLICBS_008621.
L-Selenomethionine <=> Methaneselenol. L-Selenomethionine + H2O <=> Methaneselenol + Ammonia + 2-Oxobutanoate (R04770, EC 4.4.1.1). Catalysed by cystathionine gamma-lyase: PLICBS_007127.
L-Selenomethionine <=> Selenomethionyl-tRNA(Met). ATP + L-Selenomethionine + tRNA(Met) <=> AMP + Diphosphate + Selenomethionyl-tRNA(Met) (R04773, EC 6.1.1.10). Catalysed by methionyl-tRNA synthetase: PLICBS_001974 (28886639), PLICBS_009104 (28892938).
L-Selenocysteine <=> L-Selenocystathionine. O-Succinyl-L-homoserine + L-Selenocysteine <=> L-Selenocystathionine + Succinate (R04946, EC 2.5.1.48). Catalysed by cystathionine gamma-synthase: PLICBS_005686, PLICBS_008347, PLICBS_004055, PLICBS_006455.
GA2 <=> Lactosylceramide. GA2 + H2O <=> Lactosylceramide + N-Acetyl-D-galactosamine (R03492, EC 3.2.1.52). Catalysed by hexosaminidase: PLICBS_001690, PLICBS_001435, PLICBS_002090, PLICBS_003127, PLICBS_009943, PLICBS_009934.
trans-3-Chloroacrylic acid <=> trans-3-Chloroallyl aldehyde. trans-3-Chloroallyl aldehyde + H2O <=> trans-3-Chloroacrylic acid + 2 H+ (R05237, EC 1.2.1.3). Catalysed by aldehyde dehydrogenase (NAD+): PLICBS_002222, PLICBS_003747, PLICBS_008269, PLICBS_008803, PLICBS_004725, PLICBS_000001, PLICBS_007481.
trans-3-Chloroallyl aldehyde <=> trans-3-Chloro-2-propene-1-ol. trans-3-Chloro-2-propene-1-ol + NAD+ <=> trans-3-Chloroallyl aldehyde + NADH + H+ (R05233, EC 1.1.1.1). Catalysed by S-(hydroxymethyl)glutathione dehydrogenase / alcohol dehydrogenase: PLICBS_004867; alcohol dehydrogenase, propanol-preferring: PLICBS_009275, PLICBS_006587, PLICBS_004125.
cis-3-Chloroacrylic acid <=> cis-3-Chloroallyl aldehyde. cis-3-Chloroallyl aldehyde + H2O <=> cis-3-Chloroacrylic acid + 2 H+ (R05238, EC 1.2.1.3). Catalysed by aldehyde dehydrogenase (NAD+): PLICBS_002222, PLICBS_003747, PLICBS_008269, PLICBS_008803, PLICBS_004725, PLICBS_000001, PLICBS_007481.
cis-3-Chloroallyl aldehyde <=> cis-3-Chloro-2-propene-1-ol. cis-3-Chloro-2-propene-1-ol + NAD+ <=> cis-3-Chloroallyl aldehyde + NADH + H+ (R05234, EC 1.1.1.1). Catalysed by S-(hydroxymethyl)glutathione dehydrogenase / alcohol dehydrogenase: PLICBS_004867; alcohol dehydrogenase, propanol-preferring: PLICBS_009275, PLICBS_006587, PLICBS_004125.
Chloroacetic acid <=> Chloroacetaldehyde. Chloroacetaldehyde + NAD+ + H2O <=> Chloroacetic acid + NADH + H+ (R05286, EC 1.2.1.3). Catalysed by aldehyde dehydrogenase (NAD+): PLICBS_002222, PLICBS_003747, PLICBS_008269, PLICBS_008803, PLICBS_004725, PLICBS_000001, PLICBS_007481.
Chloroacetic acid <=> Glycolate. Chloroacetic acid + H2O <=> Glycolate + Hydrochloric acid (R05287, EC 3.8.1.2). Catalysed by 2-haloacid dehalogenase: PLICBS_005355 (28884079), PLICBS_004980 (28890668).
cis-2-Chloro-4-carboxymethylenebut-2-en-1,4-olide <=> 2-Chloromaleylacetate. cis-2-Chloro-4-carboxymethylenebut-2-en-1,4-olide + H2O <=> 2-Chloromaleylacetate (R05511, EC 3.1.1.45). Catalysed by carboxymethylenebutenolidase: PLICBS_008348, PLICBS_008789.
1-Phosphatidyl-1D-myo-inositol 3,5-bisphosphate <=> 1-Phosphatidyl-1D-myo-inositol 3-phosphate. ATP + 1-Phosphatidyl-1D-myo-inositol 3-phosphate <=> ADP + 1-Phosphatidyl-1D-myo-inositol 3,5-bisphosphate (R05802, EC 2.7.1.150). Catalysed by 1-phosphatidylinositol-3-phosphate 5-kinase: PLICBS_004232 (28892094).
L-Allothreonine <=> Glycine. L-Allothreonine <=> Glycine + Acetaldehyde (R06171, EC 4.1.2.48). Catalysed by threonine aldolase: PLICBS_000499, PLICBS_004766, PLICBS_003980, PLICBS_004062.
D-Arabitol <=> D-Ribulose. D-Arabitol + NAD+ <=> D-Ribulose + NADH + H+ (R07134, EC 1.1.1.250). Catalysed by D-arabinitol 2-dehydrogenase: PLICBS_001544 (28882424).
D-Arabitol <=> D-Xylulose. D-Arabitol + NADP+ <=> D-Xylulose + NADPH + H+ (R07143, EC 1.1.1.287). Catalysed by D-arabinitol dehydrogenase (NADP+): PLICBS_008435 (28889094).
D-Arabitol <=> D-Ribulose. D-Arabitol + NADP+ <=> D-Ribulose + NADPH + H+ (R07144, EC 1.1.1.287). Catalysed by D-arabinitol dehydrogenase (NADP+): PLICBS_008435.
D-Sorbitol <=> L-Sorbose. D-Sorbitol + NADP+ <=> L-Sorbose + NADPH + H+ (R07346, EC 1.1.1.289). Catalysed by sorbose reductase: PLICBS_003813 (28888645), PLICBS_009551, PLICBS_009896 (28893140).
1-(1-Alkenyl)-sn-glycero-3-phosphoethanolamine <=> O-1-Alk-1-enyl-2-acyl-sn-glycero-3-phosphoethanolamine. O-1-Alk-1-enyl-2-acyl-sn-glycero-3-phosphoethanolamine + H2O <=> 1-(1-Alkenyl)-sn-glycero-3-phosphoethanolamine + Carboxylate (R07379, EC 3.1.1.4). Catalysed by TAG lipase / steryl ester hydrolase / phospholipase A2 / LPA acyltransferase: PLICBS_008785; cytosolic phospholipase A2: PLICBS_001158.
(R)-Lipoate <=> Lipoyl-AMP. ATP + (R)-Lipoate <=> Diphosphate + Lipoyl-AMP (R07770, EC 6.3.1.20). Catalysed by lipoate---protein ligase: PLICBS_008071.
4-Fluorocatechol <=> 3-Fluoro-cis,cis-muconate. 4-Fluorocatechol + Oxygen <=> 3-Fluoro-cis,cis-muconate (R08115, EC 1.13.11.1). Catalysed by catechol 1,2-dioxygenase: PLICBS_005424, PLICBS_007596.
4-Fluoromuconolactone <=> 2-Maleylacetate. 4-Fluoromuconolactone + H2O <=> 2-Maleylacetate + Hydrofluoric acid (R08121, EC 3.1.1.45). Catalysed by carboxymethylenebutenolidase: PLICBS_008348, PLICBS_008789.
Phosphatidylinositol-3,4,5-trisphosphate <=> 1-Phosphatidyl-1D-myo-inositol 3,4-bisphosphate. Phosphatidylinositol-3,4,5-trisphosphate + H2O <=> 1-Phosphatidyl-1D-myo-inositol 3,4-bisphosphate + Orthophosphate (R09827, EC 3.1.3.36). Catalysed by inositol polyphosphate 5-phosphatase INPP5B/F: PLICBS_005188; synaptojanin: PLICBS_007027.
1D-chiro-Inositol <=> 1-Keto-D-chiro-inositol. 1D-chiro-Inositol + NAD+ <=> 1-Keto-D-chiro-inositol + NADH + H+ (R09951, EC 1.1.1.369). Catalysed by myo-inositol 2-dehydrogenase / D-chiro-inositol 1-dehydrogenase: PLICBS_005857, PLICBS_003941.
Linamarin <=> Acetone cyanohydrin. Linamarin + H2O <=> Acetone cyanohydrin + beta-D-Glucose (R10040, EC 3.2.1.21). Catalysed by beta-glucosidase: PLICBS_005883; beta-glucosidase: PLICBS_003065, PLICBS_003282, PLICBS_008702, PLICBS_005079, PLICBS_010414, PLICBS_004028, PLICBS_008915.
Propan-2-ol <=> Acetone. Propan-2-ol + NAD+ <=> Acetone + NADH + H+ (R10703, EC 1.1.1.-). Catalysed by alcohol dehydrogenase: PLICBS_007738 (28886255).
2-Aminoethylphosphonate <=> (2-Amino-1-hydroxyethyl)phosphonate. 2-Aminoethylphosphonate + 2-Oxoglutarate + Oxygen <=> (2-Amino-1-hydroxyethyl)phosphonate + Succinate + CO2 (R10724, EC 1.14.11.46). Catalysed by 2-aminoethylphosphonate dioxygenase: PLICBS_002141 (28886820), PLICBS_006414 (28892560).
L-Rhamnose <=> L-Rhamnono-1,4-lactone. L-Rhamnose + NADP+ <=> L-Rhamnono-1,4-lactone + NADPH + H+ (R10788, EC 1.1.1.377, 1.1.1.378). Catalysed by L-rhamnose 1-dehydrogenase: PLICBS_010274.
Very-long-chain (3R)-3-hydroxyacyl-CoA <=> Very-long-chain 3-oxoacyl-CoA. Very-long-chain (3R)-3-hydroxyacyl-CoA + NADP+ <=> Very-long-chain 3-oxoacyl-CoA + NADPH + H+ (R10826, EC 1.1.1.330). Catalysed by 17beta-estradiol 17-dehydrogenase / very-long-chain 3-oxoacyl-CoA reductase: PLICBS_000446, PLICBS_006616.
Very-long-chain (3R)-3-hydroxyacyl-CoA <=> Very-long-chain trans-2,3-dehydroacyl-CoA. Very-long-chain (3R)-3-hydroxyacyl-CoA <=> Very-long-chain trans-2,3-dehydroacyl-CoA + H2O (R10827, EC 4.2.1.134). Catalysed by very-long-chain (3R)-3-hydroxyacyl-CoA dehydratase: PLICBS_002974 (28887741).
L-Allothreonine <=> L-2-Amino-3-oxobutanoic acid. L-Allothreonine + NADP+ <=> L-2-Amino-3-oxobutanoic acid + NADPH + H+ (R10851, EC 1.1.1.381). Catalysed by 3-hydroxy acid dehydrogenase / malonic semialdehyde reductase: PLICBS_004664.
1-Phosphatidyl-1D-myo-inositol 3,5-bisphosphate <=> 1-Phosphatidyl-1D-myo-inositol 5-phosphate. 1-Phosphatidyl-1D-myo-inositol 3,5-bisphosphate + H2O <=> 1-Phosphatidyl-1D-myo-inositol 5-phosphate + Orthophosphate (R10928, EC 3.1.3.95). Catalysed by myotubularin-related protein 6/7/8: PLICBS_000723 (28883295).
(S)-2-Aminobutanoate <=> 2-Oxobutanoate. (S)-2-Aminobutanoate + 2-Oxoglutarate <=> 2-Oxobutanoate + L-Glutamate (R10991, EC 2.6.1.42). Catalysed by branched-chain amino acid aminotransferase: PLICBS_007624, PLICBS_001842, PLICBS_002151, PLICBS_000117.
(S)-2-Aminobutanoate <=> gamma-L-Glutamyl-L-2-aminobutyrate. ATP + L-Glutamate + (S)-2-Aminobutanoate <=> ADP + Orthophosphate + gamma-L-Glutamyl-L-2-aminobutyrate (R10993, EC 6.3.2.2). Catalysed by glutamate---cysteine ligase catalytic subunit: PLICBS_010416; glutamate---cysteine ligase regulatory subunit: PLICBS_010385.
gamma-L-Glutamyl-L-2-aminobutyrate <=> Ophthalmate. ATP + gamma-L-Glutamyl-L-2-aminobutyrate + Glycine <=> ADP + Orthophosphate + Ophthalmate (R10994, EC 6.3.2.3). Catalysed by glutathione synthase: PLICBS_003006.
L-Rhamnose <=> L-Rhamnono-1,4-lactone. L-Rhamnose + NAD+ <=> L-Rhamnono-1,4-lactone + NADH + H+ (R10995, EC 1.1.1.378). Catalysed by L-rhamnose 1-dehydrogenase: PLICBS_010274.
(R)-Lipoate <=> Enzyme N6-(lipoyl)lysine. ATP + (R)-Lipoate + [Lipoyl-carrier protein]-L-lysine <=> Protein N6-(lipoyl)lysine + AMP + Diphosphate (R11143, EC 6.3.1.20). Catalysed by lipoate---protein ligase: PLICBS_008071.
Isomaltose <=> D-Glucose. Isomaltose + H2O <=> alpha-D-Glucose + D-Glucose (R01718, EC 3.2.1.10). Catalysed by oligo-1,6-glucosidase: PLICBS_009154, PLICBS_006756.
1-Phosphatidyl-1D-myo-inositol 3,5-bisphosphate <=> 1-Phosphatidyl-1D-myo-inositol 3-phosphate. 1-Phosphatidyl-1D-myo-inositol 3,5-bisphosphate + H2O <=> 1-Phosphatidyl-1D-myo-inositol 3-phosphate + Orthophosphate (R12124, EC 3.1.3.-). Catalysed by phosphatidylinositol 3,5-bisphosphate 5-phosphatase: PLICBS_004653 (28891030).
Polyprenol <=> Dolichol. Dolichol + NADP+ <=> Polyprenol + NADPH + H+ (R12299, EC 1.3.1.94). Catalysed by 3-oxo-5-alpha-steroid 4-dehydrogenase 3 / polyprenol reductase: PLICBS_003040.
Dolichal <=> ditrans,polycis-Polyprenal. Dolichal + NADP+ <=> ditrans,polycis-Polyprenal + NADPH + H+ (R13444, EC 1.3.1.94). Catalysed by 3-oxo-5-alpha-steroid 4-dehydrogenase 3 / polyprenol reductase: PLICBS_003040.
(R)-Lipoate <=> Lipoylprotein. ATP + (R)-Lipoate + Glycine cleavage system H <=> Lipoylprotein + AMP + Diphosphate (R12433, EC 6.3.1.20). Catalysed by lipoate---protein ligase: PLICBS_008071.
Dihydrolipoate <=> Dihydrolipoyl-AMP. ATP + Dihydrolipoate <=> Dihydrolipoyl-AMP + Diphosphate (R12434). Catalysed by lipoate---protein ligase: PLICBS_008071.
C22972 <=> C22966 + Hexadecanoic acid. C22972 + H2O <=> C22966 + Hexadecanoic acid (R12687, EC 3.-.-.-). Catalysed by GPI inositol-deacylase: PLICBS_001236.
C22966 <=> C22967. C22966 + H2O <=> C22967 + Unsaturated fatty acid (R13395, EC 3.1.1.-). Catalysed by post-GPI attachment to proteins factor 3: PLICBS_007166.
Daidzin <=> Daidzein. Daidzin + H2O <=> Daidzein + beta-D-Glucose (R13051, EC 3.2.1.21). Catalysed by beta-glucosidase: PLICBS_003065, PLICBS_003282, PLICBS_008702, PLICBS_005079, PLICBS_010414, PLICBS_004028, PLICBS_008915.
beta-D-Fructose 2,6-bisphosphate <=> D-Fructose 6-phosphate. ATP + D-Fructose 6-phosphate <=> ADP + beta-D-Fructose 2,6-bisphosphate (R13202, EC 2.7.1.105). Catalysed by 6-phosphofructo-2-kinase: PLICBS_008242 (28889305).
(GlcN)1 (Man)4 (EtN)1 (P)1 (protein)1 (Cer)1 (Ino-P)1 <=> (GlcN)1 (Man)5 (EtN)1 (P)1 (protein)1 (Cer)1 (Ino-P)1. GDP-D-mannose + G13356 <=> GDP + G13357 (R13393, EC 2.4.1.-). Catalysed by alpha1,3-mannosyltransferase: PLICBS_007369 (28885848).
Acyl-[acyl-carrier protein] + Malonyl-[acyl-carrier protein] <=> 3-Oxoacyl-[acyl-carrier protein] + CO2 + Acyl-carrier protein (R02768, EC 2.3.1.179). Catalysed by 3-oxoacyl-[acyl-carrier-protein] synthase II: PLICBS_003052.

Other genes on the map
PLICBS_003693 (28888510): hsp70 nucleotide exchange factor fes1 [K00411; EC 7.1.1.8]
PLICBS_002401 (28887108): cytochrome c1 [K00413]
PLICBS_008320 (28889218): ubiquinol-cytochrome c reductase core subunit 1 [K00415]
PLICBS_007600 (28886098): uncharacterized protein [K00416]
PLICBS_001979 (28886644): cytochrome b-c1 complex subunit 7 [K00417]
PLICBS_001967 (28886632): ubiquinol--cytochrome-c reductase subunit 8 [K00418]
PLICBS_007106 (28885551): uncharacterized protein [K00419]
PLICBS_003595 (28888400): stearoyl-CoA 9-desaturase [K00507; EC 1.14.19.1]
PLICBS_008221 (28889331): plasma membrane H+-ATPase [K01535; EC 7.1.2.1]
PLICBS_008053 (28889511): uncharacterized protein [K01535; EC 7.1.2.1]
PLICBS_002538 (28887276): uncharacterized protein [K01549]
PLICBS_002597 (28887338): ATP4 subunit B of the stator stalk of mitochondrial F1F0 ATP synthase [K02127]
PLICBS_005512 (28884242): uncharacterized protein [K02128]
PLICBS_007224 (28885692): alpha subunit of the F1 sector of mitochondrial F1F0 ATP synthase [K02132]
PLICBS_002338 (28887037): ATP2, beta subunit of the F1 sector of mitochondrial F1F0 ATP synthase [K02133; EC 7.1.2.2]
PLICBS_006558 (90643136): ATP2, beta subunit of the F1 sector of mitochondrial F1F0 ATP synthase [K02133; EC 7.1.2.2]
PLICBS_003167 (28887950): delta subunit of the central stalk of mitochondrial F1F0 ATP synthase, atp16 [K02134]
PLICBS_008397 (28889136): ubiquinol-cytochrome c reductase core subunit 1 [K02135]
PLICBS_002760 (28887513): ATP3 gamma subunit of the F1 sector of mitochondrial F1F0 ATP synthase [K02136]
PLICBS_008370 (28889160): ATP synthase F0 subcomplex subunit OSCP atp5 [K02137]
PLICBS_001633 (28882329): ATP synthase d subunit [K02138]
PLICBS_004681 (28890997): uncharacterized protein [K02139]
PLICBS_004442 (28891263): ATP synthase subunit G atp20 [K02140]
PLICBS_002491 (28887225): uncharacterized protein [K02141]
PLICBS_007155 (28885617): H(+)-transporting V1 sector ATPase subunit H [K02144]
PLICBS_009512 (28890171): H(+)-transporting V1 sector ATPase subunit A [K02145; EC 7.1.2.2]
PLICBS_006540 (90643121): H(+)-transporting V1 sector ATPase subunit A [K02145; EC 7.1.2.2]
PLICBS_008604 (28888908): H(+)-transporting V0 sector ATPase subunit d [K02146]
PLICBS_008313 (28889227): vacuolar ATP synthase subunit B [K02147]
PLICBS_006949 (28885386): vacuolar ATP synthase subunit C [K02148]
PLICBS_004648 (28891036): H(+)-transporting V1 sector ATPase subunit D [K02149]
PLICBS_001502 (90642636): V-ATPase V1 sector subunit E [K02150]
PLICBS_001044 (28882935): H(+)-transporting V1 sector ATPase subunit F [K02151]
PLICBS_003898 (28892976): uncharacterized protein [K02152]
PLICBS_001226 (90642615): H(+)-transporting V0 sector ATPase subunit e [K02153]
PLICBS_008365 (28889167): H(+)-transporting V0 sector ATPase subunit a [K02154]
PLICBS_001561 (28882404): v-type proton ATPase 16 kDa proteolipid subunit 2 [K02155]
PLICBS_010428 (28891504): H(+)-transporting V0 sector ATPase subunit c [K02155]
PLICBS_000684 (90642558): H(+)-transporting V0 sector ATPase subunit c [K02155]
PLICBS_009291 (28888869): cytochrome c oxidase assembly protein cox11, mitochondrial [K02258]
PLICBS_002407 (28887114): cytochrome c oxidase copper chaperone [K02260]
PLICBS_002341 (28887040): cytochrome c oxidase subunit 5A [K02263]
PLICBS_009411 (28890075): cytochrome c oxidase subunit 6 [K02264]
PLICBS_005825 (28884597): cytochrome c oxidase subunit 4 [K02265]
PLICBS_001326 (28882662): cytochrome c oxidase subunit 6A, mitochondrial [K02266]
PLICBS_008438 (28889090): cytochrome c oxidase subunit 6B [K02267]
PLICBS_008082 (28889483): uncharacterized protein [K02272]
PLICBS_006087 (28884889): glucosamine-6-phosphate isomerase 1 [K02564; EC 3.5.99.6]
PLICBS_001387 (28882598): uncharacterized protein [K03372; EC 2.3.1.-]
PLICBS_001109 (28882864): H(+)-transporting V0 sector ATPase subunit c'' [K03661]
PLICBS_005754 (28884501): NADH:ubiquinone oxidoreductase [K03885; EC 1.6.5.9]
PLICBS_003011 (28887781): uncharacterized protein [K03885; EC 1.6.5.9]
PLICBS_004685 (28890994): uncharacterized protein [K03885; EC 1.6.5.9]
PLICBS_000070 (90642489): uncharacterized protein [K03885; EC 1.6.5.9]
PLICBS_004682 (28890996): NADH:ubiquinone oxidoreductase 21kD subunit [K03937]
PLICBS_001258 (28882736): uncharacterized protein [K03938]
PLICBS_002802 (28887562): uncharacterized protein [K03939]
PLICBS_001642 (90642652): uncharacterized protein [K03946]
PLICBS_001222 (28882775): uncharacterized protein [K03949]
PLICBS_002828 (28887587): uncharacterized protein [K03950]
PLICBS_003391 (28888185): uncharacterized protein [K03952]
PLICBS_005707 (28884451): NADH-ubiquinone oxidoreductase 40 kDa subunit [K03953]
PLICBS_003919 (28893007): acyl carrier protein, mitochondrial [K03955]
PLICBS_000576 (90642546): uncharacterized protein [K03959]
PLICBS_001880 (28886533): uncharacterized protein [K03963]
PLICBS_000167 (28892374): uncharacterized protein [K03964]
PLICBS_005709 (28884453): glycosyl phosphatidyl inositol protein transamidase complex subunit [K05289]
PLICBS_008800 (28889778): GPI transamidase component [K05291]
PLICBS_007803 (28886324): subunit of the glycosylphosphatidylinositol transamidase complex-like protein [K05292]
PLICBS_004404 (28891910): uncharacterized protein [K05293]
PLICBS_002740 (28887492): Golgi mannosyltransferase complex subunit [K05529; EC 2.4.1.232]
PLICBS_002774 (28887529): alpha-1,6-mannosyltransferase [K05531; EC 2.4.1.-]
PLICBS_007455 (28885941): uncharacterized protein [K05532; EC 2.4.1.-]
PLICBS_004655 (28891027): mannan polymerase II complex anp1 subunit [K05533; EC 2.4.1.-]
PLICBS_009247 (28888822): iso-1-cytochrome c [K08738]
PLICBS_000183 (28892358): oleate hydroxylase fah12 [K10256; EC 1.14.19.6, 1.14.19.22]
PLICBS_003931 (90642822): uncharacterized protein [K11353]
PLICBS_002371 (28887074): fructose-2,6-bisphosphatase [K19029; EC 2.7.1.105, 3.1.3.46]
PLICBS_009392 (28890056): uncharacterized protein [K19030; EC 2.7.1.105, 3.1.3.46]
PLICBS_007982 (28889594): uncharacterized protein [K19200]
PLICBS_005195 (28883896): uncharacterized protein [K21830; EC 3.1.3.75]
PLICBS_009806 (28893433): uncharacterized protein [K21830; EC 3.1.3.75]
PLICBS_000118 (28892423): uncharacterized protein [K22337]
PLICBS_006536 (90643117): uncharacterized protein [K22337]
PLICBS_006409 (28892565): uncharacterized protein [K22993; EC 1.14.19.6, 1.14.19.-]
PLICBS_010060 (28892187): glycerol transporter [K25162]
PLICBS_005547 (28884281): uncharacterized protein [K27881]

Modules complete in this genome
Valine/isoleucine biosynthesis, pyruvate => valine / 2-oxobutanoate => isoleucine (M00019)
Shikimate pathway, phosphoenolpyruvate + erythrose-4P => chorismate (M00022)
Tryptophan biosynthesis, chorismate => tryptophan (M00023)
Phenylalanine biosynthesis, chorismate => phenylpyruvate => phenylalanine (M00024)
Tyrosine biosynthesis, chorismate => HPP => tyrosine (M00025)
GABA (gamma-Aminobutyrate) shunt (M00027)
C10-C20 isoprenoid biosynthesis, non-plant eukaryotes (M00367)
Histidine biosynthesis, PRPP => histidine (M00026)
Lysine biosynthesis, AAA pathway, 2-oxoglutarate => 2-aminoadipate => lysine (M00030)
Methionine degradation (M00035)
Ubiquinone biosynthesis, eukaryotes, 4-hydroxybenzoate + polyprenyl-PP => ubiquinone (M00128)
De novo purine biosynthesis, PRPP + glutamine => IMP (M00048)
Adenine ribonucleotide biosynthesis, IMP => ADP,ATP (M00049)
Guanine ribonucleotide biosynthesis, IMP => GDP,GTP (M00050)
Pyrimidine ribonucleotide biosynthesis, UMP => UDP/UTP,CDP/CTP (M00052)
Polyamine biosynthesis, arginine => ornithine => putrescine (M00134)
Formaldehyde assimilation, xylulose monophosphate pathway (M00344)
Deoxyribonucleotide biosynthesis, ADP/GDP/CDP/UDP => dATP/dGTP/dCTP/dUTP (M00053)
Methionine salvage pathway (M00034)
Leucine degradation, leucine => acetoacetate + acetyl-CoA (M00036)
beta-Oxidation, acyl-CoA synthesis (M00086)
C1-unit interconversion, eukaryotes (M00141)
Cysteine biosynthesis, homocysteine + serine => cysteine (M00338)
Tyrosine degradation, tyrosine => homogentisate (M00044)
NADH dehydrogenase (ubiquinone) Fe-S protein/flavoprotein complex, mitochondria (M00143)
Succinate dehydrogenase (ubiquinone) (M00148)
Citrate cycle, first carbon oxidation, oxaloacetate => 2-oxoglutarate (M00010)
Citrate cycle, second carbon oxidation, 2-oxoglutarate => oxaloacetate (M00011)
Glyoxylate cycle (M00012)
Glycolysis, core module involving three-carbon compounds (M00002)
Gluconeogenesis, oxaloacetate => fructose-6P (M00003)
Pentose phosphate pathway (Pentose phosphate cycle) (M00004)
PRPP biosynthesis, ribose-5P => PRPP (M00005)
Lysine biosynthesis, 2-oxoglutarate => 2-oxoadipate (M00433)
Pentose phosphate pathway, oxidative phase, glucose-6P => ribulose-5P (M00006)
Glycolysis (Embden-Meyerhof pathway), glucose => pyruvate (M00001)
Glutathione biosynthesis, glutamate => glutathione (M00118)
Fatty acid elongation in endoplasmic reticulum (M00415)
Pentose phosphate pathway, non-oxidative phase, fructose-6P => ribose-5P (M00007)
Citrate cycle (TCA cycle, Krebs cycle) (M00009)
Ergocalciferol biosynthesis, FPP => ergosterol/ergocalciferol (M00102)
Proline biosynthesis, glutamate => proline (M00015)
Methionine biosynthesis, aspartate => homoserine => methionine (M00017)
Threonine biosynthesis, aspartate => homoserine => threonine (M00018)
Biotin biosynthesis, pimeloyl-ACP/CoA => biotin (M00123)
C5 isoprenoid biosynthesis, mevalonate pathway (M00095)
Acylglycerol degradation (M00098)
Sphingosine biosynthesis (M00099)
Sphingosine degradation (M00100)
UDP-Glc biosynthesis, Glc => UDP-Glc (M00549)
Glycine cleavage system (M00621)
Galacturonate degradation, fungi, galacturonate => glycerol (M00630)
Galactose degradation, Leloir pathway, galactose => alpha-D-glucose-1P (M00632)
Assimilatory nitrate reduction, nitrate => ammonia (M00531)
UDP-Gal biosynthesis, Gal => UDP-Gal (M00554)
N-glycosylation by oligosaccharyltransferase (M00072)
N-glycan precursor trimming (M00073)
Isoleucine biosynthesis, threonine => 2-oxobutanoate => isoleucine (M00570)
Leucine biosynthesis, 2-oxoisovalerate => 2-oxoisocaproate (M00432)
Fatty acid biosynthesis, initiation (M00082)
Fatty acid biosynthesis, elongation (M00083)
Pyruvate oxidation, pyruvate => acetyl-CoA (M00307)
beta-Oxidation (M00087)
Triacylglycerol biosynthesis (M00089)
Phosphatidylcholine (PC) biosynthesis, PE => PC (M00091)
Phosphatidylethanolamine (PE) biosynthesis, ethanolamine => PE (M00092)
Phosphatidylethanolamine (PE) biosynthesis, PA => PS => PE (M00093)
Ceramide biosynthesis (M00094)
Heme biosynthesis, animals and fungi, glycine => heme (M00868)
Arginine biosynthesis, ornithine => arginine (M00844)
Glycogen degradation, glycogen => glucose-6P (M00855)
Glycogen biosynthesis, glucose-1P => glycogen/starch (M00854)
Lipoic acid biosynthesis, eukaryotes, octanoyl-ACP => dihydrolipoyl-H (M00882)
Molybdenum cofactor biosynthesis, GTP => molybdenum cofactor (M00880)
UDP-GlcNAc biosynthesis, eukaryotes, Fru-6P => UDP-GlcNAc (M00892)
NAD biosynthesis, tryptophan => quinolinate => NAD (M00912)
Pyridoxal phosphate biosynthesis, R5P + glyceraldehyde-3P + glutamine => pyridoxal-P (M00916)
Thiamine biosynthesis, pyridoxal-5P => TMP/thiamine/TPP (M00898)
Ergothioneine biosynthesis, fungi, histidine => ergothioneine (M01061)
Ferricrocin biosynthesis, ornithine => ferricrocin (M01070)
UDP-Galf biosynthesis, UDP-Glc => UDP-Galf (M01004)
GDP-Man biosynthesis, Man => GDP-Man (M01015)
GDP-Man biosynthesis, Fru-6P => GDP-Man (M01000)
